Pentose phosphate pathway in Escherichia coli (strain UM146)
Subsystem of Path2Models BMID000000142482, a genome-scale metabolic model of Escherichia coli (strain UM146). It holds 34 reactions and 74 genes.
The model assigns no subsystems; reactions are grouped by the KEGG pathway of their KEGG reaction, so a group may be only a fragment of its pathway. Arrows are two-way because the pipeline did not curate directions.

1. D-fructose-1,6-bisphosphate D-glyceraldehyde-3-phosphate-lyase (glycerone-phosphate-forming), EC 4.1.2.13
   D-fructofuranose 1,6-bisphosphate(4-) <=> D-glyceraldehyde 3-phosphate + glycerone phosphate  (intracellular)
   Genes: UM146_01920 or UM146_06305 or UM146_18445 or UM146_18450 or MetaCyc_GI9Z_572_MONOMER or MetaCyc_GI9Z_1115_MONOMER or MetaCyc_GI9Z_1652_MONOMER or MetaCyc_GI9Z_3510_MONOMER or MetaCyc_GI9Z_3918_MONOMER or MetaCyc_GI9Z_387_MONOMER or MetaCyc_GI9Z_1258_MONOMER
   KEGG R01068, R01070

2. 2-dehydro-3-deoxy-D-gluconate-6-phosphate D-glyceraldehyde-3-phosphate-lyase, EC 4.1.2.-, 4.1.2.14
   pyruvate + D-glyceraldehyde 3-phosphate <=> 2-dehydro-3-deoxy-6-phosphonato-D-gluconate(3-)  (intracellular)
   Genes: UM146_07905
   KEGG R05605

3. ATP:2-dehydro-3-deoxy-D-gluconate 6-phosphotransferase, EC 2.7.1.45
   H(+) + 2-dehydro-3-deoxy-6-phosphonato-D-gluconate(3-) + ADP <=> ATP + 2-dehydro-3-deoxy-D-gluconate  (intracellular)
   Genes: UM146_17785 or MetaCyc_GI9Z_3553_MONOMER
   KEGG R01541

4. 6-Phospho-D-gluconate hydro-lyase(2-dehydro-3-deoxy-6-phospho-D-gluconate-forming), EC 4.2.1.12
   H2O + 2-dehydro-3-deoxy-6-phosphonato-D-gluconate(3-) <=> 6-phosphonatooxy-D-gluconate  (intracellular)
   Genes: UM146_07900 or MetaCyc_GI9Z_1576_MONOMER
   KEGG R02036

5. 6-phospho-D-gluconate:NADP+ 2-oxidoreductase (decarboxylating), EC 1.1.1.-, 1.1.1.44
   CO(2) + D-ribulose 5-phosphate(2-) + NADPH <=> 6-phosphonatooxy-D-gluconate + NADP(+)  (intracellular)
   Genes: UM146_06650 or MetaCyc_GI9Z_1325_MONOMER
   KEGG R01528

6. 6-Phospho-D-glucono-1,5-lactone lactonohydrolase, EC 3.1.1.31
   H2O + 6-O-phosphono-D-glucono-1,5-lactone <=> H(+) + 6-phosphonatooxy-D-gluconate  (intracellular)
   Genes: UM146_13820 or MetaCyc_GI9Z_3742_MONOMER or MetaCyc_GI9Z_2745_MONOMER
   KEGG R02035

7. ATP:D-Gluconate 6-phosphotransferase, EC 2.7.1.12
   H(+) + 6-phosphonatooxy-D-gluconate + ADP <=> ATP + D-gluconate  (intracellular)
   Genes: UM146_17285 or UM146_21600 or MetaCyc_GI9Z_3453_MONOMER or MetaCyc_GI9Z_4317_MONOMER
   KEGG R01737

8. D-gluconate:NADP+ 2-oxidoreductase, EC 1.1.1.215
   H(+) + 2-dehydro-D-gluconate + NADPH <=> D-gluconate + NADP(+)  (intracellular)
   Genes: UM146_17935 or MetaCyc_GI9Z_3584_MONOMER
   KEGG R01739

9. D-Gluconate:(acceptor) 2-oxidoreductase, EC 1.1.99.3
   H(+) + D-gluconate + FAD <=> H(+) + FADH2 + 2-dehydro-D-gluconate  (intracellular)
   Genes: UM146_17935
   KEGG R01741

10. D-Glucono-1,5-lactone lactonohydrolase, EC 3.1.1.17
   H2O + D-glucono-1,5-lactone <=> H(+) + D-gluconate  (intracellular)
   KEGG R01519

11. D-glucose-6-phosphate:NADP+ 1-oxidoreductase, EC 1.1.1.49
   H(+) + 6-O-phosphono-D-glucono-1,5-lactone + NADPH <=> NADP(+) + beta-D-glucose 6-phosphate(2-)  (intracellular)
   Genes: UM146_07895 or MetaCyc_GI9Z_1575_MONOMER
   KEGG R00835, R02736

12. alpha-D-Glucose 6-phosphate ketol-isomerase, EC 5.1.3.15, 5.3.1.9
   alpha-D-glucose 6-phosphate(2-) <=> beta-D-glucose 6-phosphate(2-)  (intracellular)
   Genes: UM146_20240 or UM146_08245
   KEGG R02739

13. D-glyceraldehyde 3-phosphate:NADP+ oxidoreductase, EC 1.2.1.9
   H2O + NADP(+) + D-glyceraldehyde 3-phosphate <=> 2 H(+) + 3-phospho-D-glycerate + NADPH  (intracellular)
   Genes: MetaCyc_GI9Z_1646_MONOMER or MetaCyc_GI9Z_1971_MONOMER
   KEGG R01058

14. beta-D-Glucose:NADP+ 1-oxoreductase, EC 1.1.1.119, 1.1.1.47
   H(+) + D-glucono-1,5-lactone + NADPH <=> beta-D-glucose + NADP(+)  (intracellular)
   Genes: MetaCyc_GI9Z_4677_MONOMER
   KEGG R01521

15. 2-deoxy-D-ribose-5-phosphate acetaldehyde-lyase (D-glyceraldehyde-3-phosphate-forming), EC 4.1.2.4
   D-glyceraldehyde 3-phosphate + acetaldehyde <=> 2-deoxy-D-ribofuranose 5-phosphate(2-)  (intracellular)
   Genes: UM146_22665 or MetaCyc_GI9Z_4528_MONOMER
   KEGG R01066

16. R02750, EC 2.7.1.15
   H(+) + 2-deoxy-D-ribofuranose 5-phosphate(2-) + ADP <=> ATP + Deoxyribose  (intracellular)
   Genes: UM146_18950
   KEGG R02750

17. 2-deoxy-D-ribose 1-phosphate 1,5-phosphomutase, EC 5.4.2.7
   2-deoxy-alpha-D-ribose 1-phosphate(2-) <=> 2-deoxy-D-ribofuranose 5-phosphate(2-)  (intracellular)
   Genes: UM146_22675 or MetaCyc_GI9Z_4530_MONOMER
   KEGG R02749

18. Sedoheptulose-7-phosphate:D-glyceraldehyde-3-phosphate glycolaldehyde transferase, EC 2.2.1.1
   sedoheptulose 7-phosphate(2-) + D-glyceraldehyde 3-phosphate <=> D-xylulose 5-phosphate(2-) + D-ribose 5-phosphate  (intracellular)
   Genes: UM146_01840 or UM146_04350 or UM146_19320 or MetaCyc_GI9Z_371_MONOMER or MetaCyc_GI9Z_865_MONOMER or MetaCyc_GI9Z_3858_MONOMER
   KEGG R01641

19. ATP:D-ribose-5-phosphate diphosphotransferase, EC 2.7.6.1
   H(+) + AMP + 5-phosphoribosyl diphosphate <=> ATP + D-ribose 5-phosphate  (intracellular)
   Genes: UM146_11025 or MetaCyc_GI9Z_2186_MONOMER
   KEGG R01049

20. D-Ribose 1,5-phosphomutase, EC 5.4.2.2, 5.4.2.7
   alpha-D-ribose 1-phosphate(2-) <=> D-ribose 5-phosphate  (intracellular)
   Genes: UM146_22675 or UM146_14115 or MetaCyc_GI9Z_4530_MONOMER
   KEGG R01057

21. ATP:D-ribose 5-phosphotransferase, EC 2.7.1.15
   H(+) + ADP + D-ribose 5-phosphate <=> ATP + beta-D-ribose  (intracellular)
   Genes: UM146_18950
   KEGG R01051

22. D-ribose-5-phosphate aldose-ketose-isomerase, EC 5.3.1.20, 5.3.1.6
   D-ribulose 5-phosphate(2-) <=> D-ribose 5-phosphate  (intracellular)
   Genes: UM146_01960 or UM146_20685 or MetaCyc_GI9Z_395_MONOMER or MetaCyc_GI9Z_4130_MONOMER
   KEGG R01056

23. D-Ribulose-5-phosphate 3-epimerase, EC 5.1.3.1
   D-xylulose 5-phosphate(2-) <=> D-ribulose 5-phosphate(2-)  (intracellular)
   Genes: UM146_16985 or MetaCyc_GI9Z_3395_MONOMER
   KEGG R01529

24. D-Fructose 6-phosphate:D-glyceraldehyde-3-phosphate glycolaldehyde transferase, EC 2.2.1.1
   D-xylulose 5-phosphate(2-) + D-erythrose 4-phosphate(2-) <=> D-glyceraldehyde 3-phosphate + beta-D-fructofuranose 6-phosphate(2-)  (intracellular)
   Genes: UM146_01840 or UM146_04350 or UM146_19320 or MetaCyc_GI9Z_371_MONOMER or MetaCyc_GI9Z_865_MONOMER or MetaCyc_GI9Z_3858_MONOMER
   KEGG R01067, R01830

25. sedoheptulose-7-phosphate:D-glyceraldehyde-3-phosphate glyceronetransferase, EC 2.2.1.2
   D-erythrose 4-phosphate(2-) + beta-D-fructofuranose 6-phosphate(2-) <=> sedoheptulose 7-phosphate(2-) + D-glyceraldehyde 3-phosphate  (intracellular)
   Genes: UM146_04355 or UM146_22815 or MetaCyc_GI9Z_866_MONOMER or MetaCyc_GI9Z_4558_MONOMER
   KEGG R01827, R08575

26. ATP:D-fructose-6-phosphate 1-phosphotransferase, EC 2.7.1.11
   H(+) + D-fructofuranose 1,6-bisphosphate(4-) + ADP <=> ATP + beta-D-fructofuranose 6-phosphate(2-)  (intracellular)
   Genes: UM146_08530 or UM146_19810 or UM146_19855 or UM146_21420 or MetaCyc_GI9Z_1700_MONOMER or MetaCyc_GI9Z_3955_MONOMER
   KEGG R00756, R04779

27. D-Fructose-1,6-bisphosphate 1-phosphohydrolase, EC 3.1.3.11
   H2O + D-fructofuranose 1,6-bisphosphate(4-) <=> beta-D-fructofuranose 6-phosphate(2-) + phosphate  (intracellular)
   Genes: UM146_19855 or UM146_21420 or UM146_08530 or UM146_19810 or MetaCyc_GI9Z_3964_MONOMER or MetaCyc_GI9Z_4281_MONOMER
   KEGG R00762, R04780

28. alpha-D-Glucose 6-phosphate ketol-isomerase, EC 5.3.1.9
   beta-D-fructofuranose 6-phosphate(2-) <=> alpha-D-glucose 6-phosphate(2-)  (intracellular)
   Genes: UM146_20240 or MetaCyc_GI9Z_4043_MONOMER
   KEGG R02740

29. D-arabino-hex-3-ulose-6-phosphate isomerase, EC 5.3.1.27
   beta-D-fructofuranose 6-phosphate(2-) <=> D-arabino-hex-3-ulose 6-phosphate(2-)  (intracellular)
   Genes: UM146_19310
   KEGG R05339, R09780

30. ADP:D-fructose-6-phosphate 1-phosphotransferase, EC 2.7.1.146
   H(+) + AMP + D-fructofuranose 1,6-bisphosphate(4-) <=> ADP + beta-D-fructofuranose 6-phosphate(2-)  (intracellular)
   Genes: UM146_08530 or UM146_19810 or UM146_19855 or UM146_21420
   KEGG R05805, R09084

31. ATP:ribose-1,5-bisphosphate phosphotransferase, EC 2.7.4.23
   5-phosphoribosyl diphosphate + ADP <=> ATP + alpha-D-ribose 1,5-bisphosphate  (intracellular)
   Genes: UM146_20705 or MetaCyc_GI9Z_4134_MONOMER
   KEGG R06836

32. D-glucose:ubiquinone oxidoreductase, EC 1.1.5.2
   D-glucono-1,5-lactone + Ubiquinol <=> D-glucopyranose + Ubiquinone  (intracellular)
   Genes: UM146_23425
   KEGG R06620

33. D-glucose:acceptor 1-oxidoreductase, EC 1.1.99.10, 1.1.99.35
   AH2 + D-glucono-1,5-lactone <=> D-glucopyranose + an oxidized electron acceptor  (intracellular)
   Genes: UM146_23425 or MetaCyc_GI9Z_4677_MONOMER
   KEGG R00305

34. ATP:(R)-glycerate 2-phosphotransferase, EC 2.7.1.165, 2.7.1.31
   H(+) + 2-phospho-D-glycerate + ADP <=> D-glycerate + ATP  (intracellular)
   Genes: MetaCyc_GI9Z_149_MONOMER or MetaCyc_GI9Z_2947_MONOMER or MetaCyc_GI9Z_4465_MONOMER
   KEGG R08572